Solanum_lycopersicum_SEED_model (dengxiao01/model_contorl), a genome-scale metabolic model of Solanum lycopersicum: subsystems with one or two reactions
The model file names no subsystems; reactions are grouped by the subsystem or pathway that their identifiers have in BiGG, VMH, KEGG or MetaCyc, so a group may be only a fragment of its pathway.

pyruvate fermentation to ethanol II
1. pyruvate carboxy lyase acetaldehyde forming, EC 4.1.1.1
   Pyruvate + H+ -> CO2 + Acetaldehyde  (cytosol_0)
   Genes: Solyc02g077240.2.1 or Solyc10g076510.1.1 or Solyc09g005110.2.1 or Solyc06g082130.2.1

Fatty Acid Degradation
1. Acetyl-CoA:acetyl-CoA C-acetyltransferase, EC 2.3.1.9
   2 Acetyl-CoA <-> CoA + Acetoacetyl-CoA  (cytosol_0)
   Genes: Solyc09g061840.2.1 or Solyc07g045350.2.1 or Solyc04g015100.2.1 or Solyc09g091470.2.1 or Solyc05g017760.2.1
2. Acetyl-CoA:acetyl-CoA C-acetyltransferase, EC 2.3.1.9
   2 Acetyl-CoA <-> CoA + Acetoacetyl-CoA  (peroxisome_0)
   Genes: Solyc09g061840.2.1 or Solyc07g045350.2.1 or Solyc04g015100.2.1 or Solyc09g091470.2.1 or Solyc05g017760.2.1

superpathway of chorismate metabolism
1. GTP 7,8-8,9-dihydrolase, EC 3.5.4.16
   H2O + GTP -> Formate + H+ + 7,8-Dihydroneopterin 3'-triphosphate  (cytosol_0)
   Genes: Solyc06g083230.2.1

S-methyl-L-methionine cycle
1. S-Adenosyl-L-methionine:L-methionine S-methyltransferase, EC 2.1.1.12
   S-Adenosyl-L-methionine + L-Methionine <-> S-Adenosyl-homocysteine + S-Methyl-L-methionine  (cytosol_0)
   Genes: Solyc01g102940.2.1

Glycerophospholipid metabolism
1. sn-Glycerol-3-phosphate:NAD+ 2-oxidoreductase, EC 1.1.1.8, 1.1.1.94
   NAD + Glycerol-3-phosphate <-> NADH + H+ + Glycerone-phosphate  (cytosol_0)
   Genes: Solyc01g088150.2.1 or Solyc06g048920.2.1 or Solyc04g016330.2.1 or Solyc02g067930.2.1
2. sn-Glycerol-3-phosphate:NAD+ 2-oxidoreductase, EC 1.1.1.8, 1.1.1.94
   NAD + Glycerol-3-phosphate <-> NADH + H+ + Glycerone-phosphate  (stroma_0)
   Genes: Solyc01g088150.2.1 or Solyc06g048920.2.1 or Solyc04g016330.2.1 or Solyc02g067930.2.1

Fatty acid elongation
1. Palmitoyl-CoA hydrolase, EC 3.1.2.2, 3.1.2.22
   H2O + Palmitoyl-CoA -> CoA + H+ + Palmitate  (peroxisome_0)
   Genes: Solyc01g094550.2.1 or Solyc01g094530.2.1

Amino sugar and nucleotide sugar metabolism
1. UDP D glucuronate carboxy lyase UDP D apiose forming, EC 4.1.1.-
   H+ + UDPglucuronate -> CO2 + UDP-apiose  (cytosol_0)
   Genes: Solyc01g009420.2.1 or Solyc06g074670.2.1 or Solyc11g066720.1.1
2. UTP:1-Phospho-alpha-D-galacturonate uridylyltransferase, EC 2.7.7.-
   PPi + UDPgalacturonate <-> UTP + D-Galacturonate 1-phosphate  (cytosol_0)
   Genes: Solyc04g058070.2.1 or Solyc02g068530.2.1

N-glucosylnicotinate metabolism
1. UDPglucose:nicotinate N-glucosyltransferase, EC 2.4.1.196
   UDP-glucose + H+ + Niacin <-> UDP + N-Glucosylnicotinate  (cytosol_0)
   Genes: unknown gene

Synthesis and degradation of ketone bodies
1. acetyl CoA acetoacetyl CoA C acetyltransferase thioester hydrolysing carboxymethyl forming, EC 2.3.3.10, 4.1.3.5
   H2O + Acetyl-CoA + Acetoacetyl-CoA -> CoA + H+ + HMG-CoA  (cytosol_0)
   Genes: Solyc08g007790.2.1 or Solyc12g056450.1.1 or Solyc08g080170.2.1

Tyrosine metabolism
1. 3 4 Dihydroxy L phenylalanine oxygen 4 5 oxidoreductase recyclizing, EC 1.13.11.-, 1.13.11.29
   O2 + L-Dopa -> H+ + 4-(L-Alanin-3-yl)-2-hydroxy-cis,cis-muconate 6-semialdehyde  (cytosol_0)
   Genes: Solyc11g072550.1.1 or Solyc01g090180.2.1

L-lysine biosynthesis I
1. L Aspartate 4 semialdehyde hydro lyase adding pyruvate and cyclizing d0, EC 4.2.1.52
   Pyruvate + L-Aspartate4-semialdehyde -> 2 H2O + H+ + Dihydrodipicolinate  (stroma_0)
   Genes: Solyc10g083110.1.1 or Solyc03g044660.2.1

beta-Alanine metabolism
1. Pantoate beta alanine ligase AMP forming, EC 6.3.2.1
   ATP + beta-Alanine + Pantoate -> PPi + AMP + 2 H+ + PAN  (cytosol_0)
   Genes: Solyc09g061680.2.1

ATP biosynthesis
1. F1 ATPase j0, EC 3.6.3.14, 7.1.2.2
   ADP [mitochondria_0] + Phosphate [mitochondria_0] + 4 H+ [mitochondria_IMMem_0] -> H2O [mitochondria_0] + ATP [mitochondria_0] + 3 H+ [mitochondria_0]
   Genes: (Solyc02g091130.2.1 or Solyc05g008460.2.1 or Solyc04g007550.2.1) or (Solyc06g048430.2.1 or Solyc03g095190.2.1) or (Solyc12g055760.1.1 or Solyc06g063220.2.1) or Solyc03g115110.2.1

superpathway of histidine, purine, and pyrimidine biosynthesis
1. S dihydroorotate quinone oxidoreductase m0, EC 1.3.3.1, 1.3.5.2
   S-Dihydroorotate + Ubiquinone-8 -> Orotate + Ubiquinol-8  (mitochondria_0)
   Genes: Solyc01g008290.2.1

sporopollenin precursors biosynthesis
1. lauroyl CoA hydrolase x0, EC 3.1.2.2
   H2O + Lauroyl-CoA -> CoA + H+ + ddca  (peroxisome_0)
   Genes: Solyc01g094550.2.1 or Solyc01g094530.2.1

Biosynthesis of unsaturated fatty acids
1. Stearoyl CoA hydrolase x0, EC 3.1.2.2
   H2O + strcoa -> CoA + H+ + ocdca  (peroxisome_0)
   Genes: Solyc01g094550.2.1 or Solyc01g094530.2.1

glycerol-3-phosphate to cytochrome bo oxidase electron transfer
1. sn glycerol 3 phosphate ubiquinone 8 oxidoreductase m0, EC 1.1.5.3, 1.1.99.5
   Glycerol-3-phosphate + Ubiquinone-8 -> Glycerone-phosphate + Ubiquinol-8  (mitochondria_0)
   Genes: Solyc11g008380.1.1

L-methionine salvage from L-homocysteine
1. S methylmethionine homocysteine transmethylase, EC 2.1.1.10
   Homocysteine + S-Methyl-L-methionine -> 2 L-Methionine + H+  (cytosol_0)
   Genes: Solyc09g082460.2.1 or Solyc09g065520.2.1

aerobic respiration I (cytochrome c)
1. fumarate reductase complex ie FRD involved in anaerobic respiration repressed in aerobic respiration m0, EC 1.3.5.1, 1.3.99.1
   Succinate + Ubiquinone-8 -> Fumarate + Ubiquinol-8  (mitochondria_0)
   Genes: Solyc02g085350.2.1 or (Solyc02g092730.2.1 or Solyc04g055030.1.1 or Solyc04g055020.1.1 or Solyc02g093680.2.1) or (Solyc06g073900.2.1 or Solyc11g071790.1.1) or Solyc06g073360.2.1

Galactose metabolism
1. ATP:D-galactose 1-phosphotransferase, EC 2.7.1.6
   ATP + alpha-D-Galactose -> ADP + H+ + D-Galactose 1-phosphate  (mitochondria_0)
   Genes: Solyc12g008510.1.1 or Solyc06g066440.2.1 or Solyc11g065220.1.1 or Solyc03g121070.2.1
2. Galactowaldenase, EC 5.1.3.2
   UDP-galactose -> UDP-glucose  (cytosol_0)
   Genes: Solyc08g082440.2.1 or Solyc08g080570.2.1 or Solyc12g055930.1.1

Ascorbate and aldarate metabolism
1. myo Inositol oxygen oxidoreductase, EC 1.13.99.1
   O2 + L-Inositol -> H2O + H+ + beta-D-Glucuronic acid  (cytosol_0)
   Genes: Solyc11g006570.1.1 or Solyc06g062430.2.1 or Solyc12g008650.1.1 or Solyc12g098120.1.1 or Solyc10g005400.2.1
2. myo Inositol oxygen oxidoreductase n0, EC 1.13.99.1
   O2 + L-Inositol -> H2O + H+ + beta-D-Glucuronic acid  (nucleus_0)
   Genes: Solyc11g006570.1.1 or Solyc06g062430.2.1 or Solyc12g008650.1.1 or Solyc12g098120.1.1 or Solyc10g005400.2.1

Fructose and mannose metabolism
1. diphosphate beta D fructose 6 phosphate 1 phosphotransferase, EC 2.7.1.90
   PPi + 6-O-phosphonato-beta-D-fructofuranose <-> Phosphate + H+ + 1,6-di-O-phosphonato-beta-D-fructofuranose  (cytosol_0)
   Genes: Solyc07g049280.2.1 or Solyc02g081160.2.1 or Solyc04g082880.2.1 or Solyc12g095760.1.1
2. diphosphate beta D fructose 6 phosphate 1 phosphotransferase d0, EC 2.7.1.90
   PPi + 6-O-phosphonato-beta-D-fructofuranose <-> Phosphate + H+ + 1,6-di-O-phosphonato-beta-D-fructofuranose  (stroma_0)
   Genes: Solyc07g049280.2.1 or Solyc02g081160.2.1 or Solyc04g082880.2.1 or Solyc12g095760.1.1

biotin biosynthesis I
1. biotin synthase, EC 2.8.1.6
   2 S-Adenosyl-L-methionine + L-Cysteine + Dethiobiotin -> L-Alanine + 2 L-Methionine + BIOT + 2 5'-Deoxyadenosine  (cytosol_0)
   Genes: Solyc02g091900.2.1
2. biotin synthase m0, EC 2.8.1.6
   2 S-Adenosyl-L-methionine + L-Cysteine + Dethiobiotin -> L-Alanine + 2 L-Methionine + BIOT + 2 5'-Deoxyadenosine  (mitochondria_0)
   Genes: Solyc01g102490.2.1 or Solyc06g073470.2.1 or Solyc02g091900.2.1

superpathway of cytosolic glycolysis (plants), pyruvate dehydrogenase and TCA cycle
1. 2-Oxoglutarate dehydrogenase complex, EC 1.2.1.M9, 1.2.4.2, 1.8.1.4
   NAD + CoA + 2-Oxoglutarate <-> NADH + CO2 + Succinyl-CoA  (mitochondria_0)
   Genes: (Solyc12g099100.1.1 or Solyc05g053300.2.1) or (Solyc07g064800.2.1 or Solyc12g005080.1.1) or (Solyc05g054640.2.1 or Solyc04g011350.2.1)

superpathway of purine nucleotides de novo biosynthesis II
1. ADPREDUCT-RXN, EC 1.17.4.1
   ADP + 2 H+ + Red-Thioredoxin -> H2O + dADP + Ox-Thioredoxin  (cytosol_0)
   Genes: (Solyc04g051350.2.1 or Solyc04g012060.2.1) or (Solyc02g094160.1.1 or Solyc01g080210.2.1)
2. GDPREDUCT-RXN, EC 1.17.4.1
   GDP + 2 H+ + Red-Thioredoxin -> H2O + dGDP + Ox-Thioredoxin  (cytosol_0)
   Genes: (Solyc04g051350.2.1 or Solyc04g012060.2.1) or (Solyc02g094160.1.1 or Solyc01g080210.2.1)

pyrimidine deoxyribonucleotides de novo biosynthesis III
1. CDPREDUCT-RXN, EC 1.17.4.1
   2 H+ + CDP + Red-Thioredoxin -> H2O + dCDP + Ox-Thioredoxin  (cytosol_0)
   Genes: (Solyc04g051350.2.1 or Solyc04g012060.2.1) or (Solyc02g094160.1.1 or Solyc01g080210.2.1)
2. UDPREDUCT-RXN, EC 1.17.4.1
   UDP + 2 H+ + Red-Thioredoxin -> H2O + dUDP + Ox-Thioredoxin  (cytosol_0)
   Genes: (Solyc04g051350.2.1 or Solyc04g012060.2.1) or (Solyc02g094160.1.1 or Solyc01g080210.2.1)

L-methionine biosynthesis II (plants)
1. CYSPH-RXN, EC 2.5.1.-
   L-Cysteine + O-Phospho-L-homoserine <-> Phosphate + (2R)-2-azaniumyl-4-{[(2R)-2-azaniumyl-2-carboxylatoethyl]sulfanyl}butanoate  (cytosol_0)
   Genes: Solyc02g067180.2.1
2. CYSPH-RXN, EC 2.5.1.-
   L-Cysteine + O-Phospho-L-homoserine <-> Phosphate + (2R)-2-azaniumyl-4-{[(2R)-2-azaniumyl-2-carboxylatoethyl]sulfanyl}butanoate  (stroma_0)
   Genes: Solyc02g067180.2.1

nitrate reduction II (assimilatory)
1. ferredoxin nitrite reductase d0, EC 1.7.7.1
   8 H+ + Nitrite + 6 Reduced-ferredoxins -> 2 H2O + NH3 + 6 Oxidized-ferredoxins  (stroma_0)
   Genes: Solyc01g108630.2.1 or Solyc10g050890.1.1

superpathway of ammonia assimilation (plants)
1. ferredoxin dependent glutamate synthase d0, EC 1.4.7.1
   2 L-Glutamate + 2 Oxidized-ferredoxins <-> 2-Oxoglutarate + L-Glutamine + 2 H+ + 2 Reduced-ferredoxins  (stroma_0)
   Genes: Solyc03g063560.2.1
2. ferredoxin dependent glutamate synthase m0, EC 1.4.7.1
   2 L-Glutamate + 2 Oxidized-ferredoxins <-> 2-Oxoglutarate + L-Glutamine + 2 H+ + 2 Reduced-ferredoxins  (mitochondria_0)
   Genes: Solyc03g063560.2.1

mannitol degradation II
1. mannokinase_m0, EC 2.7.1.7
   ATP + MANNOSE -> ADP + H+ + D-mannose-6-phosphate  (mitochondria_0)
   Genes: Solyc12g008510.1.1 or Solyc06g066440.2.1 or Solyc11g065220.1.1 or Solyc03g121070.2.1

mixed acid fermentation
1. phosphate oxaloacetate carboxy lyase phosphorylating, EC 4.1.1.31
   Phosphate + Oxaloacetate <-> Phosphoenolpyruvate + H2CO3  (cytosol_0)
   Genes: Solyc12g014250.1.1 or Solyc07g055060.2.1 or Solyc07g062530.2.1 or Solyc10g007290.2.1 or Solyc04g006970.2.1

pyridoxal 5'-phosphate biosynthesis II
1. pyridoxal 5 phosphate synthase glutamine hydrolyzing, EC 4.3.3.6
   L-Glutamine + ribose-5-phosphate + Glyceraldehyde3-phosphate -> 3 H2O + Phosphate + Pyridoxal phosphate + L-Glutamate + H+  (cytosol_0)
   Genes: Solyc11g069290.1.1 or Solyc06g081980.1.1
2. pyridoxal 5 phosphate synthase glutamine hydrolyzing n0, EC 4.3.3.6
   L-Glutamine + ribose-5-phosphate + Glyceraldehyde3-phosphate -> 3 H2O + Phosphate + Pyridoxal phosphate + L-Glutamate + H+  (nucleus_0)
   Genes: Solyc11g069290.1.1 or Solyc06g081980.1.1

plastoquinol-9 biosynthesis I
1. RXN-2762, EC 2.1.1.-
   S-Adenosyl-L-methionine + 2-Methyl-6-solanyl-1,4-benzoquinol -> S-Adenosyl-homocysteine + H+ + Plastoquinol-9  (stroma_0)
   Genes: Solyc03g005230.2.1 or Solyc09g065730.2.1

UDP-beta-L-arabinose biosynthesis II (from beta-L-arabinose)
1. RXN-7401, EC 2.7.7.37
   UTP + beta-L-Arabinose 1-phosphate <-> PPi + UDP-L-ARABINOSE  (cytosol_0)
   Genes: Solyc04g058070.2.1 or Solyc02g068530.2.1

phylloquinol biosynthesis
1. RXN-7568, EC 2.5.1.-
   2 H+ + 1-4-Dihydroxy-2-naphthoate + Phytyl diphosphate -> CO2 + PPi + 2-[(2E,7R,11R)-3,7,11,15-tetramethylhexadec-2-en-1-yl]naphthalene-1,4-diol  (stroma_0)
   Genes: unknown gene
2. RXN-7569, EC 2.1.1.329
   S-Adenosyl-L-methionine + 2-[(2E,7R,11R)-3,7,11,15-tetramethylhexadec-2-en-1-yl]naphthalene-1,4-diol -> S-Adenosyl-homocysteine + 3 H+ + Phytonadiol  (stroma_0)
   Genes: Solyc12g019010.1.1

luteolin biosynthesis
1. RXN-7652, EC 1.14.13.21
   NADPH + O2 + H+ + 4',5,7-trihydroxyflavan-4-one -> H2O + NADP + Eriodictyol  (cytosol_0)
   Genes: Solyc03g115220.2.1

pyridine nucleotide cycling (plants)
1. RXN-8442, EC 2.4.2.-
   H+ + Niacin + D-ribulose 1-phosphate <-> Phosphate + Nicotinate D-ribonucleoside  (cytosol_0)
   Genes: Solyc03g044430.2.1 or Solyc02g093290.2.1

cutin biosynthesis
1. RXN-9802, EC 1.1.1.-
   NADP + 16-Hydroxypalmitate <-> NADPH + H+ + 16-Oxo-palmitate  (cytosol_0)
   Genes: Solyc06g062600.2.1
2. RXN-9803, EC 1.2.1.-
   H2O + NADP + 16-Oxo-palmitate <-> NADPH + 2 H+ + 1,16-hexadecanedioate  (cytosol_0)
   Genes: unknown gene

methylerythritol phosphate pathway II
1. E 4 hydroxy 3 methylbut 2 enyl diphosphate synthase d0, EC 1.17.7.1
   2 H+ + 2-C-methyl-D-erythritol2-4-cyclodiphosphate + 2 Reduced-ferredoxins -> H2O + 1-Hydroxy-2-methyl-2-butenyl 4-diphosphate + 2 Oxidized-ferredoxins  (stroma_0)
   Genes: Solyc11g069380.1.1

thiazole biosynthesis III (eukaryotes)
1. RXNQT-4300
   NAD + Glycine + L-Cysteine -> 3 H2O + L-Alanine + Nicotinamide + 2-carboxylate-4-methyl-5-beta-(ethyl adenosine 5-diphosphate) thiazole  (stroma_0)
   Genes: Solyc07g064160.2.1 or Solyc07g064160.2.1
2. RXNQT-4301
   H2O + 2-carboxylate-4-methyl-5-beta-(ethyl adenosine 5-diphosphate) thiazole -> CO2 + AMP + H+ + 4-Methyl-5--2-phosphoethyl-thiazole  (stroma_0)
   Genes: Solyc07g064160.2.1 or Solyc07g064160.2.1

assimilatory sulfate reduction II
1. SULFITE-REDUCTASE-FERREDOXIN-RXN, EC 1.8.7.1
   3 H2O + H2S + 6 Oxidized-ferredoxins <-> 6 H+ + Sulfite + 6 Reduced-ferredoxins  (cytosol_0)
   Genes: Solyc11g065620.1.1
2. SULFITE-REDUCTASE-FERREDOXIN-RXN, EC 1.8.7.1
   3 H2O + H2S + 6 Oxidized-ferredoxins <-> 6 H+ + Sulfite + 6 Reduced-ferredoxins  (stroma_0)
   Genes: Solyc11g065620.1.1

ribose phosphorylation
1. deoxyribokinase, EC 2.7.1.15
   ATP + beta-D-Ribofuranose -> ADP + H+ + ribose-5-phosphate  (cytosol_0)
   Genes: Solyc07g062070.2.1
2. deoxyribokinase_d0, EC 2.7.1.15
   ATP + beta-D-Ribofuranose -> ADP + H+ + ribose-5-phosphate  (stroma_0)
   Genes: Solyc07g062070.2.1

sucrose degradation II (sucrose synthase)
1. sucrose UDP glucosyltransferase, EC 2.4.1.13
   UDP-glucose + FRUCTOSE <-> UDP + Sucrose  (cytosol_0)
   Genes: Solyc07g042550.2.1 or Solyc03g098290.2.1 or Solyc02g081300.2.1 or Solyc12g009300.1.1 or Solyc07g042520.2.1 or Solyc09g098590.2.1
2. sucrose UDP glucosyltransferase d0, EC 2.4.1.13
   UDP-glucose + FRUCTOSE <-> UDP + Sucrose  (stroma_0)
   Genes: Solyc07g042550.2.1 or Solyc03g098290.2.1 or Solyc02g081300.2.1 or Solyc12g009300.1.1 or Solyc07g042520.2.1 or Solyc09g098590.2.1

5'-deoxyadenosine degradation I
1. 5 deoxyadenosine phosphorylase
   Phosphate + H+ + 5'-Deoxyadenosine <-> Adenine + 5-Deoxyribose-1-phosphate  (cytosol_0)
   Genes: unknown gene